Lysine biosynthesis - Allobosea sp. F3-2
KEGG pathway bof00300
Organism: Allobosea sp. F3-2 (Prokaryotes > Bacteria > Alphaproteobacteria > Allobosea)
Derived from the reference map by orthology, which does not show that the pathway is active here.
Class: Metabolism > Amino acid metabolism

## Lysine biosynthesis, succinyl-DAP pathway, aspartate => lysine (module M00016, complete in this genome)
1) L-Aspartate => 4-Phospho-L-aspartate. ATP + L-Aspartate <=> ADP + 4-Phospho-L-aspartate (R00480, EC 2.7.2.4). Catalysed by aspartate kinase: FQV39_08920.
2) 4-Phospho-L-aspartate => L-Aspartate 4-semialdehyde. L-Aspartate 4-semialdehyde + Orthophosphate + NADP+ <=> 4-Phospho-L-aspartate + NADPH + H+ (R02291, EC 1.2.1.11). Catalysed by aspartate-semialdehyde dehydrogenase: FQV39_23650.
3) L-Aspartate 4-semialdehyde => (2S,4S)-4-Hydroxy-2,3,4,5-tetrahydrodipicolinate. L-Aspartate 4-semialdehyde + Pyruvate <=> (2S,4S)-4-Hydroxy-2,3,4,5-tetrahydrodipicolinate + H2O (R10147, EC 4.3.3.7). Catalysed by 4-hydroxy-tetrahydrodipicolinate synthase: dapA (FQV39_21715), FQV39_24935, FQV39_25305, FQV39_26080, FQV39_00895, FQV39_05035, FQV39_05975, FQV39_06995, FQV39_08725, FQV39_21290, FQV39_18315, FQV39_17165.
4) (2S,4S)-4-Hydroxy-2,3,4,5-tetrahydrodipicolinate => 2,3,4,5-Tetrahydrodipicolinate. 2,3,4,5-Tetrahydrodipicolinate + NAD+ + H2O <=> (2S,4S)-4-Hydroxy-2,3,4,5-tetrahydrodipicolinate + NADH + H+ (R04198, EC 1.17.1.8). Catalysed by 4-hydroxy-tetrahydrodipicolinate reductase: FQV39_14110. Alternatively: 2,3,4,5-Tetrahydrodipicolinate + NADP+ + H2O <=> (2S,4S)-4-Hydroxy-2,3,4,5-tetrahydrodipicolinate + NADPH + H+ (R04199, EC 1.17.1.8). Catalysed by 4-hydroxy-tetrahydrodipicolinate reductase: FQV39_14110.
5) 2,3,4,5-Tetrahydrodipicolinate => N-Succinyl-2-L-amino-6-oxoheptanedioate. Succinyl-CoA + 2,3,4,5-Tetrahydrodipicolinate + H2O <=> CoA + N-Succinyl-2-L-amino-6-oxoheptanedioate (R04365, EC 2.3.1.117). Catalysed by 2,3,4,5-tetrahydropyridine-2,6-dicarboxylate N-succinyltransferase: dapD (FQV39_16610).
6) N-Succinyl-2-L-amino-6-oxoheptanedioate <=> N-Succinyl-LL-2,6-diaminoheptanedioate. N-Succinyl-LL-2,6-diaminoheptanedioate + 2-Oxoglutarate <=> N-Succinyl-2-L-amino-6-oxoheptanedioate + L-Glutamate (R04475, EC 2.6.1.17). Catalysed by acetylornithine/N-succinyldiaminopimelate aminotransferase: FQV39_19410; N-succinyldiaminopimelate aminotransferase: FQV39_19340.
7) N-Succinyl-LL-2,6-diaminoheptanedioate => LL-2,6-Diaminoheptanedioate. N-Succinyl-LL-2,6-diaminoheptanedioate + H2O <=> Succinate + LL-2,6-Diaminoheptanedioate (R02734, EC 3.5.1.18). Catalysed by succinyl-diaminopimelate desuccinylase: FQV39_24100, dapE (FQV39_14040), FQV39_15735.
8) LL-2,6-Diaminoheptanedioate <=> meso-2,6-Diaminoheptanedioate (R02735, EC 5.1.1.7). Catalysed by diaminopimelate epimerase: FQV39_27220.
9) meso-2,6-Diaminoheptanedioate => L-Lysine. meso-2,6-Diaminoheptanedioate <=> L-Lysine + CO2 (R00451, EC 4.1.1.20). Catalysed by diaminopimelate decarboxylase: lysA (FQV39_25100).

## Further reactions
meso-2,6-Diaminoheptanedioate => UDP-N-acetylmuramoyl-L-alanyl-gamma-D-glutamyl-meso-2,6-diaminopimelate. ATP + UDP-N-acetylmuramoyl-L-alanyl-D-glutamate + meso-2,6-Diaminoheptanedioate <=> ADP + Orthophosphate + UDP-N-acetylmuramoyl-L-alanyl-gamma-D-glutamyl-meso-2,6-diaminopimelate (R02788, EC 6.3.2.13). Catalysed by UDP-N-acetylmuramoyl-L-alanyl-D-glutamate--2,6-diaminopimelate ligase: FQV39_28070.
UDP-N-acetylmuramoyl-L-alanyl-gamma-D-glutamyl-meso-2,6-diaminopimelate => UDP-N-acetylmuramoyl-L-alanyl-D-glutamyl-6-carboxy-L-lysyl-D-alanyl-D-alanine. ATP + UDP-N-acetylmuramoyl-L-alanyl-gamma-D-glutamyl-meso-2,6-diaminopimelate + D-Alanyl-D-alanine <=> ADP + Orthophosphate + UDP-N-acetylmuramoyl-L-alanyl-D-glutamyl-6-carboxy-L-lysyl-D-alanyl-D-alanine (R04617, EC 6.3.2.10). Catalysed by UDP-N-acetylmuramoyl-tripeptide--D-alanyl-D-alanine ligase: FQV39_28075.
L-Homoserine <=> L-Aspartate 4-semialdehyde. L-Homoserine + NAD+ <=> L-Aspartate 4-semialdehyde + NADH + H+ (R01773, EC 1.1.1.3). Catalysed by homoserine dehydrogenase: FQV39_08240.
L-Homoserine <=> L-Aspartate 4-semialdehyde. L-Homoserine + NADP+ <=> L-Aspartate 4-semialdehyde + NADPH + H+ (R01775, EC 1.1.1.3). Catalysed by homoserine dehydrogenase: FQV39_08240.

## Modules complete in this genome
Lysine biosynthesis, succinyl-DAP pathway, aspartate => lysine (M00016)
